Cardiolipin Biosynthesis CL(16:0/18:2(9Z,12Z)/18:2(9Z,12Z)/18:3(6Z,9Z,12Z)) (SMP0083754, PW084772)

Organism: Caenorhabditis elegans
Category: Metabolic

Reactions:
1. NADH + Dihydroxyacetone phosphate + Hydrogen Ion => NAD + Glycerol 3-phosphate; catalysed by Glycerol-3-phosphate dehydrogenase [NAD(+)], cytoplasmic (gpdh-2)
2. Palmityl-CoA + Glycerol 3-phosphate => Coenzyme A + LPA(16:0/0:0); catalysed by Probable glycerol-3-phosphate acyltransferase, mitochondrial (acl-6)
3. Linoleoyl-CoA + LPA(16:0/0:0) => Coenzyme A + PA(16:0/18:2(9Z,12Z)); catalysed by Putative 1-acyl-sn-glycerol-3-phosphate acyltransferase acl-1 (acl-1)
4. Transport: PA(16:0/18:2(9Z,12Z)) [Mitochondrial Outer Membrane] => PA(16:0/18:2(9Z,12Z)) [Mitochondrial Inner Membrane]
5. Cytidine triphosphate + PA(16:0/18:2(9Z,12Z)) => CDP-DG(16:0/18:2(9Z,12Z)) + Pyrophosphate; catalysed by Phosphatidate cytidylyltransferase (cdgs-1); EC 2.7.7.41
6. CDP-DG(16:0/18:2(9Z,12Z)) + Glycerol 3-phosphate => Cytidine monophosphate + PGP(16:0/18:2(9Z,12Z)); catalysed by CDP-diacylglycerol--glycerol-3-phosphate 3-phosphatidyltransferase (pgs-1); EC 2.7.8.5
7. Water + PGP(16:0/18:2(9Z,12Z)) => PG(16:0/18:2(9Z,12Z)) + Phosphate; catalysed by Uncharacterized protein (F13D11.3)
8. CDP-DG(18:2(9Z,12Z)/18:3(6Z,9Z,12Z)) + PG(16:0/18:2(9Z,12Z)) => Cytidine monophosphate + CL(16:0/18:2(9Z,12Z)/18:2(9Z,12Z)/18:3(6Z,9Z,12Z)); catalysed by Probable cardiolipin synthase (CMP-forming) (crls-1)

Linked pathways:
Glycolysis via Dihydroxyacetone phosphate

Proteins:
Probable glycerol-3-phosphate dehydrogenase 2 (gpdh-2, P34517); Probable cardiolipin synthase (CMP-forming) (crls-1, O01916); Uncharacterized protein (F13D11.3, Q19388); CDP-diacylglycerol--glycerol-3-phosphate 3-phosphatidyltransferase (pgs-1, Q9BL79); Phosphatidate cytidylyltransferase (cdgs-1, P53439); Putative 1-acyl-sn-glycerol-3-phosphate acyltransferase acl-1 (acl-1, Q93841); Probable glycerol-3-phosphate acyltransferase, mitochondrial (acl-6, Q22949)

Metabolites:
CDP-DG(16:0/18:2(9Z,12Z)); CDP-DG(18:2(9Z,12Z)/18:3(6Z,9Z,12Z)); CL(16:0/18:2(9Z,12Z)/18:2(9Z,12Z)/18:3(6Z,9Z,12Z)); Coenzyme A; Cytidine monophosphate; Cytidine triphosphate; Dihydroxyacetone phosphate; Glycerol 3-phosphate; Hydrogen Ion; LPA(16:0/0:0); Linoleoyl-CoA; NAD; NADH; PA(16:0/18:2(9Z,12Z)); PG(16:0/18:2(9Z,12Z)); PGP(16:0/18:2(9Z,12Z)); Palmityl-CoA; Phosphate; Pyrophosphate; Water

Description:
Cardiolipin (CL) is an important component of the inner mitochondrial membrane where it constitutes about 20% of the total lipid composition. It is essential for the optimal function of numerous enzymes that are involved in mitochondrial energy metabolism (Wikipedia). Cardiolipin biosynthesis occurs mainly in the mitochondria, but there also exists an alternative synthesis route for CDP-diacylglycerol that takes place in the endoplasmic reticulum. This second route may supplement this pathway. All membrane-localized enzymes are coloured dark green in the image. First, dihydroxyacetone phosphate (or glycerone phosphate) from glycolysis is used by the cytosolic enzyme glycerol-3-phosphate dehydrogenase [NAD(+)] to synthesize sn-glycerol 3-phosphate. Second, the mitochondrial outer membrane enzyme glycerol-3-phosphate acyltransferase esterifies an acyl-group to the sn-1 position of sn-glycerol 3-phosphate to form 1-acyl-sn-glycerol 3-phosphate (lysophosphatidic acid or LPA). Third, the enzyme 1-acyl-sn-glycerol-3-phosphate acyltransferase converts LPA into phosphatidic acid (PA or 1,2-diacyl-sn-glycerol 3-phosphate) by esterifying an acyl-group to the sn-2 position of the glycerol backbone. PA is then transferred to the inner mitochondrial membrane to continue cardiolipin synthesis. Fourth, magnesium-dependent phosphatidate cytidylyltransferase catalyzes the conversion of PA into CDP-diacylglycerol. Fifth, CDP-diacylglycerol--glycerol-3-phosphate 3-phosphatidyltransferase synthesizes phosphatidylglycerophosphate (PGP). Sixth, phosphatidylglycerophosphatase and protein-tyrosine phosphatase dephosphorylates PGP to form phosphatidylglycerol (PG). Last, cardiolipin synthase catalyzes the synthesis of cardiolipin by transferring a phosphatidyl group from a second CDP-diacylglycerol to PG.